A KEGG organism pathway
Organism: Bradyrhizobium commune (Prokaryotes > Bacteria > Alphaproteobacteria > Bradyrhizobium) (part 1 of 9)
Projected from a reference pathway through KEGG orthologs, so not all of it need apply to this organism.

Reaction sequence 1:
(1) Acetyl-[acyl-carrier protein] + Malonyl-[acyl-carrier protein] <=> Acetoacetyl-[acp]. Acetyl-[acyl-carrier protein] + Malonyl-[acyl-carrier protein] <=> Acetoacetyl-[acp] + CO2 + Acyl-carrier protein (R04355, EC 2.3.1.179, 2.3.1.41). Catalysed by 3-oxoacyl-[acyl-carrier-protein] synthase I: fabB (IC761_00295); 3-oxoacyl-[acyl-carrier-protein] synthase II: fabF (IC761_20815), IC761_22065, IC761_22070, fabF (IC761_26640).
(2) Acetoacetyl-[acp] <=> (3R)-3-Hydroxybutanoyl-[acyl-carrier protein]. (3R)-3-Hydroxybutanoyl-[acyl-carrier protein] + NADP+ <=> Acetoacetyl-[acp] + NADPH + H+ (R04533, EC 1.1.1.100). Catalysed by 3-oxoacyl-[acyl-carrier protein] reductase: IC761_02440, IC761_03300, IC761_04450, IC761_05525, IC761_05530, IC761_05905, IC761_09385, IC761_11730, IC761_13115, fabG (IC761_20825), IC761_22740, IC761_25555, IC761_30095, IC761_30195, IC761_30410, IC761_32705, IC761_33520.
(3) (3R)-3-Hydroxybutanoyl-[acyl-carrier protein] <=> But-2-enoyl-[acyl-carrier protein]. (3R)-3-Hydroxybutanoyl-[acyl-carrier protein] <=> But-2-enoyl-[acyl-carrier protein] + H2O (R04428, EC 4.2.1.59). Catalysed by 3-hydroxyacyl-[acyl-carrier protein] dehydratase / trans-2-decenoyl-[acyl-carrier protein] isomerase: fabA (IC761_00300), fabA (IC761_19610); 3-hydroxyacyl-[acyl-carrier-protein] dehydratase: fabZ (IC761_16875), IC761_22060.
(4) But-2-enoyl-[acyl-carrier protein] <=> Butyryl-[acp]. Butyryl-[acp] + NAD+ <=> But-2-enoyl-[acyl-carrier protein] + NADH + H+ (R04429, EC 1.3.1.9). Catalysed by enoyl-[acyl-carrier protein] reductase I: fabI (IC761_00290), fabI (IC761_10170), fabI (IC761_26105). Alternatively: Butyryl-[acp] + NADP+ <=> But-2-enoyl-[acyl-carrier protein] + NADPH + H+ (R04430, EC 1.3.1.10). Catalysed by enoyl-[acyl-carrier protein] reductase I: fabI.
(5) Butyryl-[acp] + Malonyl-[acyl-carrier protein] <=> 3-Oxohexanoyl-[acp]. Butyryl-[acp] + Malonyl-[acyl-carrier protein] <=> 3-Oxohexanoyl-[acp] + CO2 + Acyl-carrier protein (R04952, EC 2.3.1.179, 2.3.1.41). Catalysed by 3-oxoacyl-[acyl-carrier-protein] synthase I: fabB; 3-oxoacyl-[acyl-carrier-protein] synthase II: fabF, IC761_22065, IC761_22070.
(6) 3-Oxohexanoyl-[acp] <=> (3R)-3-Hydroxyhexanoyl-[acyl-carrier protein]. (3R)-3-Hydroxyhexanoyl-[acyl-carrier protein] + NADP+ <=> 3-Oxohexanoyl-[acp] + NADPH + H+ (R04953, EC 1.1.1.100). Catalysed by 3-oxoacyl-[acyl-carrier protein] reductase: IC761_02440, IC761_03300, IC761_04450, IC761_05525, IC761_05530, IC761_05905, IC761_09385, IC761_11730, IC761_13115, fabG, IC761_22740, IC761_25555, IC761_30095, IC761_30195, IC761_30410, IC761_32705, IC761_33520.
(7) (3R)-3-Hydroxyhexanoyl-[acyl-carrier protein] <=> trans-Hex-2-enoyl-[acp]. (3R)-3-Hydroxyhexanoyl-[acyl-carrier protein] <=> trans-Hex-2-enoyl-[acp] + H2O (R04954, EC 4.2.1.59). Catalysed by 3-hydroxyacyl-[acyl-carrier protein] dehydratase / trans-2-decenoyl-[acyl-carrier protein] isomerase: fabA; 3-hydroxyacyl-[acyl-carrier-protein] dehydratase: fabZ, IC761_22060.
(8) trans-Hex-2-enoyl-[acp] <=> Hexanoyl-[acp]. Hexanoyl-[acp] + NAD+ <=> trans-Hex-2-enoyl-[acp] + NADH + H+ (R04955, EC 1.3.1.9). Catalysed by enoyl-[acyl-carrier protein] reductase I: fabI. Alternatively: Hexanoyl-[acp] + NADP+ <=> trans-Hex-2-enoyl-[acp] + NADPH + H+ (R04956, EC 1.3.1.10). Catalysed by enoyl-[acyl-carrier protein] reductase I: fabI.
(9) Hexanoyl-[acp] + Malonyl-[acyl-carrier protein] <=> 3-Oxooctanoyl-[acp]. Hexanoyl-[acp] + Malonyl-[acyl-carrier protein] <=> 3-Oxooctanoyl-[acp] + CO2 + Acyl-carrier protein (R04957, EC 2.3.1.179, 2.3.1.41). Catalysed by 3-oxoacyl-[acyl-carrier-protein] synthase I: fabB; 3-oxoacyl-[acyl-carrier-protein] synthase II: fabF, IC761_22065, IC761_22070.
(10) 3-Oxooctanoyl-[acp] <=> (3R)-3-Hydroxyoctanoyl-[acyl-carrier protein]. (3R)-3-Hydroxyoctanoyl-[acyl-carrier protein] + NADP+ <=> 3-Oxooctanoyl-[acp] + NADPH + H+ (R04536, EC 1.1.1.100). Catalysed by 3-oxoacyl-[acyl-carrier protein] reductase: IC761_02440, IC761_03300, IC761_04450, IC761_05525, IC761_05530, IC761_05905, IC761_09385, IC761_11730, IC761_13115, fabG, IC761_22740, IC761_25555, IC761_30095, IC761_30195, IC761_30410, IC761_32705, IC761_33520.
(11) (3R)-3-Hydroxyoctanoyl-[acyl-carrier protein] <=> trans-Oct-2-enoyl-[acp]. (3R)-3-Hydroxyoctanoyl-[acyl-carrier protein] <=> trans-Oct-2-enoyl-[acp] + H2O (R04537, EC 4.2.1.59). Catalysed by 3-hydroxyacyl-[acyl-carrier protein] dehydratase / trans-2-decenoyl-[acyl-carrier protein] isomerase: fabA; 3-hydroxyacyl-[acyl-carrier-protein] dehydratase: fabZ, IC761_22060.
(12) trans-Oct-2-enoyl-[acp] <=> Octanoyl-[acp]. Octanoyl-[acp] + NAD+ <=> trans-Oct-2-enoyl-[acp] + NADH + H+ (R04958, EC 1.3.1.9). Catalysed by enoyl-[acyl-carrier protein] reductase I: fabI. Alternatively: Octanoyl-[acp] + NADP+ <=> trans-Oct-2-enoyl-[acp] + NADPH + H+ (R04959, EC 1.3.1.10). Catalysed by enoyl-[acyl-carrier protein] reductase I: fabI.
(13) Octanoyl-[acp] + Malonyl-[acyl-carrier protein] <=> 3-Oxodecanoyl-[acp]. Octanoyl-[acp] + Malonyl-[acyl-carrier protein] <=> 3-Oxodecanoyl-[acp] + CO2 + Acyl-carrier protein (R04960, EC 2.3.1.179, 2.3.1.41). Catalysed by 3-oxoacyl-[acyl-carrier-protein] synthase I: fabB; 3-oxoacyl-[acyl-carrier-protein] synthase II: fabF, IC761_22065, IC761_22070.
(14) 3-Oxodecanoyl-[acp] <=> (3R)-3-Hydroxydecanoyl-[acyl-carrier protein]. (3R)-3-Hydroxydecanoyl-[acyl-carrier protein] + NADP+ <=> 3-Oxodecanoyl-[acp] + NADPH (R04534, EC 1.1.1.100). Catalysed by 3-oxoacyl-[acyl-carrier protein] reductase: IC761_02440, IC761_03300, IC761_04450, IC761_05525, IC761_05530, IC761_05905, IC761_09385, IC761_11730, IC761_13115, fabG, IC761_22740, IC761_25555, IC761_30095, IC761_30195, IC761_30410, IC761_32705, IC761_33520.
(15) (3R)-3-Hydroxydecanoyl-[acyl-carrier protein] <=> trans-Dec-2-enoyl-[acp]. (3R)-3-Hydroxydecanoyl-[acyl-carrier protein] <=> trans-Dec-2-enoyl-[acp] + H2O (R04535, EC 4.2.1.59). Catalysed by 3-hydroxyacyl-[acyl-carrier protein] dehydratase / trans-2-decenoyl-[acyl-carrier protein] isomerase: fabA; 3-hydroxyacyl-[acyl-carrier-protein] dehydratase: fabZ, IC761_22060.
(16) trans-Dec-2-enoyl-[acp] <=> Decanoyl-[acp]. Decanoyl-[acp] + NAD+ <=> trans-Dec-2-enoyl-[acp] + NADH + H+ (R04961, EC 1.3.1.9). Catalysed by enoyl-[acyl-carrier protein] reductase I: fabI. Alternatively: Decanoyl-[acp] + NADP+ <=> trans-Dec-2-enoyl-[acp] + NADPH + H+ (R04962, EC 1.3.1.10). Catalysed by enoyl-[acyl-carrier protein] reductase I: fabI.
(17) Decanoyl-[acp] + Malonyl-[acyl-carrier protein] <=> 3-Oxododecanoyl-[acp]. Decanoyl-[acp] + Malonyl-[acyl-carrier protein] <=> 3-Oxododecanoyl-[acp] + CO2 + Acyl-carrier protein (R04963, EC 2.3.1.179, 2.3.1.41). Catalysed by 3-oxoacyl-[acyl-carrier-protein] synthase I: fabB; 3-oxoacyl-[acyl-carrier-protein] synthase II: fabF, IC761_22065, IC761_22070.
(18) 3-Oxododecanoyl-[acp] <=> (3R)-3-Hydroxydodecanoyl-[acyl-carrier protein]. (3R)-3-Hydroxydodecanoyl-[acyl-carrier protein] + NADP+ <=> 3-Oxododecanoyl-[acp] + NADPH + H+ (R04964, EC 1.1.1.100). Catalysed by 3-oxoacyl-[acyl-carrier protein] reductase: IC761_02440, IC761_03300, IC761_04450, IC761_05525, IC761_05530, IC761_05905, IC761_09385, IC761_11730, IC761_13115, fabG, IC761_22740, IC761_25555, IC761_30095, IC761_30195, IC761_30410, IC761_32705, IC761_33520.
(19) (3R)-3-Hydroxydodecanoyl-[acyl-carrier protein] <=> trans-Dodec-2-enoyl-[acp]. (3R)-3-Hydroxydodecanoyl-[acyl-carrier protein] <=> trans-Dodec-2-enoyl-[acp] + H2O (R04965, EC 4.2.1.59). Catalysed by 3-hydroxyacyl-[acyl-carrier protein] dehydratase / trans-2-decenoyl-[acyl-carrier protein] isomerase: fabA; 3-hydroxyacyl-[acyl-carrier-protein] dehydratase: fabZ, IC761_22060.
(20) trans-Dodec-2-enoyl-[acp] <=> Dodecanoyl-[acyl-carrier protein]. Dodecanoyl-[acyl-carrier protein] + NAD+ <=> trans-Dodec-2-enoyl-[acp] + NADH + H+ (R04724, EC 1.3.1.9). Catalysed by enoyl-[acyl-carrier protein] reductase I: fabI. Alternatively: Dodecanoyl-[acyl-carrier protein] + NADP+ <=> trans-Dodec-2-enoyl-[acp] + NADPH + H+ (R04725, EC 1.3.1.10). Catalysed by enoyl-[acyl-carrier protein] reductase I: fabI.
(21) Dodecanoyl-[acyl-carrier protein] + Malonyl-[acyl-carrier protein] <=> 3-Oxotetradecanoyl-[acp]. Dodecanoyl-[acyl-carrier protein] + Malonyl-[acyl-carrier protein] <=> 3-Oxotetradecanoyl-[acp] + CO2 + Acyl-carrier protein (R04726, EC 2.3.1.179, 2.3.1.41). Catalysed by 3-oxoacyl-[acyl-carrier-protein] synthase I: fabB; 3-oxoacyl-[acyl-carrier-protein] synthase II: fabF, IC761_22065, IC761_22070.
(22) 3-Oxotetradecanoyl-[acp] <=> (3R)-3-Hydroxytetradecanoyl-[acyl-carrier protein]. (3R)-3-Hydroxytetradecanoyl-[acyl-carrier protein] + NADP+ <=> 3-Oxotetradecanoyl-[acp] + NADPH + H+ (R04566, EC 1.1.1.100). Catalysed by 3-oxoacyl-[acyl-carrier protein] reductase: IC761_02440, IC761_03300, IC761_04450, IC761_05525, IC761_05530, IC761_05905, IC761_09385, IC761_11730, IC761_13115, fabG, IC761_22740, IC761_25555, IC761_30095, IC761_30195, IC761_30410, IC761_32705, IC761_33520.
(23) (3R)-3-Hydroxytetradecanoyl-[acyl-carrier protein] <=> trans-Tetradec-2-enoyl-[acp]. (3R)-3-Hydroxytetradecanoyl-[acyl-carrier protein] <=> trans-Tetradec-2-enoyl-[acp] + H2O (R04568, EC 4.2.1.59). Catalysed by 3-hydroxyacyl-[acyl-carrier protein] dehydratase / trans-2-decenoyl-[acyl-carrier protein] isomerase: fabA; 3-hydroxyacyl-[acyl-carrier-protein] dehydratase: fabZ, IC761_22060.
(24) trans-Tetradec-2-enoyl-[acp] <=> Tetradecanoyl-[acp]. Tetradecanoyl-[acp] + NAD+ <=> trans-Tetradec-2-enoyl-[acp] + NADH + H+ (R04966, EC 1.3.1.9). Catalysed by enoyl-[acyl-carrier protein] reductase I: fabI. Alternatively: Tetradecanoyl-[acp] + NADP+ <=> trans-Tetradec-2-enoyl-[acp] + NADPH + H+ (R04967, EC 1.3.1.10). Catalysed by enoyl-[acyl-carrier protein] reductase I: fabI.
(25) Tetradecanoyl-[acp] + Malonyl-[acyl-carrier protein] <=> 3-Oxohexadecanoyl-[acp]. Tetradecanoyl-[acp] + Malonyl-[acyl-carrier protein] <=> 3-Oxohexadecanoyl-[acp] + CO2 + Acyl-carrier protein (R04968, EC 2.3.1.179, 2.3.1.41). Catalysed by 3-oxoacyl-[acyl-carrier-protein] synthase I: fabB; 3-oxoacyl-[acyl-carrier-protein] synthase II: fabF, IC761_22065, IC761_22070.
(26) 3-Oxohexadecanoyl-[acp] <=> (3R)-3-Hydroxypalmitoyl-[acyl-carrier protein]. (3R)-3-Hydroxypalmitoyl-[acyl-carrier protein] + NADP+ <=> 3-Oxohexadecanoyl-[acp] + NADPH + H+ (R04543, EC 1.1.1.100). Catalysed by 3-oxoacyl-[acyl-carrier protein] reductase: IC761_02440, IC761_03300, IC761_04450, IC761_05525, IC761_05530, IC761_05905, IC761_09385, IC761_11730, IC761_13115, fabG, IC761_22740, IC761_25555, IC761_30095, IC761_30195, IC761_30410, IC761_32705, IC761_33520.
(27) (3R)-3-Hydroxypalmitoyl-[acyl-carrier protein] <=> trans-Hexadec-2-enoyl-[acp]. (3R)-3-Hydroxypalmitoyl-[acyl-carrier protein] <=> trans-Hexadec-2-enoyl-[acp] + H2O (R04544, EC 4.2.1.59). Catalysed by 3-hydroxyacyl-[acyl-carrier protein] dehydratase / trans-2-decenoyl-[acyl-carrier protein] isomerase: fabA; 3-hydroxyacyl-[acyl-carrier-protein] dehydratase: fabZ, IC761_22060.
(28) trans-Hexadec-2-enoyl-[acp] <=> Hexadecanoyl-[acp]. Hexadecanoyl-[acp] + NAD+ <=> trans-Hexadec-2-enoyl-[acp] + NADH + H+ (R04969, EC 1.3.1.9). Catalysed by enoyl-[acyl-carrier protein] reductase I: fabI. Alternatively: Hexadecanoyl-[acp] + NADP+ <=> trans-Hexadec-2-enoyl-[acp] + NADPH + H+ (R04970, EC 1.3.1.10). Catalysed by enoyl-[acyl-carrier protein] reductase I: fabI.

Reaction sequence 2 (genes listed for only part of it):
(1) Palmitoyl-CoA <=> trans-Hexadec-2-enoyl-CoA. Palmitoyl-CoA + FAD <=> trans-Hexadec-2-enoyl-CoA + FADH2 (R01279, EC 1.3.8.7, 1.3.99.-). Catalysed by acyl-CoA dehydrogenase: IC761_03295, IC761_03490, IC761_07920, IC761_14405, IC761_23020, IC761_24480, IC761_24660, IC761_24695, IC761_29015, IC761_29165, IC761_35095, IC761_35230; acyl-CoA dehydrogenase: IC761_27195.
(2) trans-Hexadec-2-enoyl-CoA <=> (S)-3-Hydroxyhexadecanoyl-CoA. (S)-3-Hydroxyhexadecanoyl-CoA <=> trans-Hexadec-2-enoyl-CoA + H2O (R04738, EC 4.2.1.17). Catalysed by enoyl-CoA hydratase: IC761_24260; 3-hydroxyacyl-CoA dehydrogenase / enoyl-CoA hydratase / 3-hydroxybutyryl-CoA epimerase: IC761_27185, IC761_34140.
(3) (S)-3-Hydroxyhexadecanoyl-CoA <=> 3-Oxopalmitoyl-CoA. (S)-3-Hydroxyhexadecanoyl-CoA + NAD+ <=> 3-Oxopalmitoyl-CoA + NADH + H+ (R04737, EC 1.1.1.35). Catalysed by 3-hydroxyacyl-CoA dehydrogenase / enoyl-CoA hydratase / 3-hydroxybutyryl-CoA epimerase: IC761_27185, IC761_34140; 3-hydroxyacyl-CoA dehydrogenase: IC761_05035.
(4) 3-Oxopalmitoyl-CoA <=> Tetradecanoyl-CoA + Acetyl-CoA. Reaction R03991. No gene is listed for this step.
(5) Tetradecanoyl-CoA <=> trans-Tetradec-2-enoyl-CoA. Tetradecanoyl-CoA + FAD <=> trans-Tetradec-2-enoyl-CoA + FADH2 (R03990, EC 1.3.8.7, 1.3.99.-). Catalysed by acyl-CoA dehydrogenase: IC761_03295, IC761_03490, IC761_07920, IC761_14405, IC761_23020, IC761_24480, IC761_24660, IC761_24695, IC761_29015, IC761_29165, IC761_35095, IC761_35230; acyl-CoA dehydrogenase: IC761_27195.
(6) trans-Tetradec-2-enoyl-CoA <=> (S)-3-Hydroxytetradecanoyl-CoA. (S)-3-Hydroxytetradecanoyl-CoA <=> trans-Tetradec-2-enoyl-CoA + H2O (R04740, EC 4.2.1.17). Catalysed by enoyl-CoA hydratase: IC761_24260; 3-hydroxyacyl-CoA dehydrogenase / enoyl-CoA hydratase / 3-hydroxybutyryl-CoA epimerase: IC761_27185, IC761_34140.
(7) (S)-3-Hydroxytetradecanoyl-CoA <=> 3-Oxotetradecanoyl-CoA. (S)-3-Hydroxytetradecanoyl-CoA + NAD+ <=> 3-Oxotetradecanoyl-CoA + NADH (R04739, EC 1.1.1.35). Catalysed by 3-hydroxyacyl-CoA dehydrogenase / enoyl-CoA hydratase / 3-hydroxybutyryl-CoA epimerase: IC761_27185, IC761_34140; 3-hydroxyacyl-CoA dehydrogenase: IC761_05035.
(8) 3-Oxotetradecanoyl-CoA <=> Lauroyl-CoA + Acetyl-CoA. Reaction R03858. No gene is listed for this step.
(9) Lauroyl-CoA <=> 2-trans-Dodecenoyl-CoA. Lauroyl-CoA + FAD <=> 2-trans-Dodecenoyl-CoA + FADH2 (R03857, EC 1.3.8.7, 1.3.99.-). Catalysed by acyl-CoA dehydrogenase: IC761_03295, IC761_03490, IC761_07920, IC761_14405, IC761_23020, IC761_24480, IC761_24660, IC761_24695, IC761_29015, IC761_29165, IC761_35095, IC761_35230; acyl-CoA dehydrogenase: IC761_27195.
(10) 2-trans-Dodecenoyl-CoA <=> (S)-3-Hydroxydodecanoyl-CoA. (S)-3-Hydroxydodecanoyl-CoA <=> 2-trans-Dodecenoyl-CoA + H2O (R04170, EC 4.2.1.17). Catalysed by enoyl-CoA hydratase: IC761_24260; 3-hydroxyacyl-CoA dehydrogenase / enoyl-CoA hydratase / 3-hydroxybutyryl-CoA epimerase: IC761_27185, IC761_34140.
(11) (S)-3-Hydroxydodecanoyl-CoA <=> 3-Oxododecanoyl-CoA. (S)-3-Hydroxydodecanoyl-CoA + NAD+ <=> 3-Oxododecanoyl-CoA + NADH + H+ (R04741, EC 1.1.1.35). Catalysed by 3-hydroxyacyl-CoA dehydrogenase / enoyl-CoA hydratase / 3-hydroxybutyryl-CoA epimerase: IC761_27185, IC761_34140; 3-hydroxyacyl-CoA dehydrogenase: IC761_05035.
(12) 3-Oxododecanoyl-CoA <=> Decanoyl-CoA + Acetyl-CoA. Reaction R04742. No gene is listed for this step.
(13) Decanoyl-CoA <=> trans-Dec-2-enoyl-CoA. Decanoyl-CoA + FAD <=> trans-Dec-2-enoyl-CoA + FADH2 (R04754, EC 1.3.8.7, 1.3.99.-). Catalysed by acyl-CoA dehydrogenase: IC761_03295, IC761_03490, IC761_07920, IC761_14405, IC761_23020, IC761_24480, IC761_24660, IC761_24695, IC761_29015, IC761_29165, IC761_35095, IC761_35230; acyl-CoA dehydrogenase: IC761_27195.
(14) trans-Dec-2-enoyl-CoA <=> (S)-Hydroxydecanoyl-CoA. (S)-Hydroxydecanoyl-CoA <=> trans-Dec-2-enoyl-CoA + H2O (R04744, EC 4.2.1.17). Catalysed by enoyl-CoA hydratase: IC761_24260; 3-hydroxyacyl-CoA dehydrogenase / enoyl-CoA hydratase / 3-hydroxybutyryl-CoA epimerase: IC761_27185, IC761_34140.
(15) (S)-Hydroxydecanoyl-CoA <=> 3-Oxodecanoyl-CoA. (S)-Hydroxydecanoyl-CoA + NAD+ <=> 3-Oxodecanoyl-CoA + NADH + H+ (R04743, EC 1.1.1.35). Catalysed by 3-hydroxyacyl-CoA dehydrogenase: IC761_05035.
(16) 3-Oxodecanoyl-CoA <=> Octanoyl-CoA + Acetyl-CoA. Reaction R03778. No gene is listed for this step.
(17) Octanoyl-CoA <=> trans-Oct-2-enoyl-CoA. Octanoyl-CoA + FAD <=> trans-Oct-2-enoyl-CoA + FADH2 (R03777, EC 1.3.8.7, 1.3.99.-). Catalysed by acyl-CoA dehydrogenase: IC761_03295, IC761_03490, IC761_07920, IC761_14405, IC761_23020, IC761_24480, IC761_24660, IC761_24695, IC761_29015, IC761_29165, IC761_35095, IC761_35230; acyl-CoA dehydrogenase: IC761_27195.
(18) trans-Oct-2-enoyl-CoA <=> (S)-3-Hydroxyoctanoyl-CoA. (S)-3-Hydroxyoctanoyl-CoA <=> trans-Oct-2-enoyl-CoA + H2O (R04746, EC 4.2.1.17). Catalysed by enoyl-CoA hydratase: IC761_24260; 3-hydroxyacyl-CoA dehydrogenase / enoyl-CoA hydratase / 3-hydroxybutyryl-CoA epimerase: IC761_27185, IC761_34140.
(19) (S)-3-Hydroxyoctanoyl-CoA <=> 3-Oxooctanoyl-CoA. (S)-3-Hydroxyoctanoyl-CoA + NAD+ <=> 3-Oxooctanoyl-CoA + NADH + H+ (R04745, EC 1.1.1.35). Catalysed by 3-hydroxyacyl-CoA dehydrogenase / enoyl-CoA hydratase / 3-hydroxybutyryl-CoA epimerase: IC761_27185, IC761_34140; 3-hydroxyacyl-CoA dehydrogenase: IC761_05035.
(20) 3-Oxooctanoyl-CoA <=> Hexanoyl-CoA + Acetyl-CoA. Reaction R04747. No gene is listed for this step.
(21) Hexanoyl-CoA <=> trans-Hex-2-enoyl-CoA. Hexanoyl-CoA + FAD <=> trans-Hex-2-enoyl-CoA + FADH2 (R04751, EC 1.3.8.7, 1.3.99.-). Catalysed by acyl-CoA dehydrogenase: IC761_03295, IC761_03490, IC761_07920, IC761_14405, IC761_23020, IC761_24480, IC761_24660, IC761_24695, IC761_29015, IC761_29165, IC761_35095, IC761_35230; acyl-CoA dehydrogenase: IC761_27195.
(22) trans-Hex-2-enoyl-CoA <=> (S)-Hydroxyhexanoyl-CoA. (S)-Hydroxyhexanoyl-CoA <=> trans-Hex-2-enoyl-CoA + H2O (R04749, EC 4.2.1.17). Catalysed by enoyl-CoA hydratase: IC761_24260; 3-hydroxyacyl-CoA dehydrogenase / enoyl-CoA hydratase / 3-hydroxybutyryl-CoA epimerase: IC761_27185, IC761_34140.
(23) (S)-Hydroxyhexanoyl-CoA <=> 3-Oxohexanoyl-CoA. (S)-Hydroxyhexanoyl-CoA + NAD+ <=> 3-Oxohexanoyl-CoA + NADH + H+ (R04748, EC 1.1.1.35). Catalysed by 3-hydroxyacyl-CoA dehydrogenase / enoyl-CoA hydratase / 3-hydroxybutyryl-CoA epimerase: IC761_27185, IC761_34140; 3-hydroxyacyl-CoA dehydrogenase: IC761_05035.
(24) 3-Oxohexanoyl-CoA <=> Butanoyl-CoA + Acetyl-CoA. Acetyl-CoA + Butanoyl-CoA <=> CoA + 3-Oxohexanoyl-CoA (R01177, EC 2.3.1.9). Catalysed by acetyl-CoA C-acetyltransferase: IC761_02845, IC761_05045, IC761_07215, IC761_10605, IC761_14830, IC761_21410, IC761_21540, IC761_24720, IC761_27190, IC761_31100, IC761_32815, IC761_34145.
(25) Butanoyl-CoA <=> Crotonoyl-CoA. Butanoyl-CoA + FAD <=> FADH2 + Crotonoyl-CoA (R01175, EC 1.3.8.7, 1.3.99.-). Catalysed by acyl-CoA dehydrogenase: IC761_03295, IC761_03490, IC761_07920, IC761_14405, IC761_23020, IC761_24480, IC761_24660, IC761_24695, IC761_29015, IC761_29165, IC761_35095, IC761_35230; acyl-CoA dehydrogenase: IC761_27195.
(26) Crotonoyl-CoA <=> (S)-3-Hydroxybutanoyl-CoA. (S)-3-Hydroxybutanoyl-CoA <=> Crotonoyl-CoA + H2O (R03026, EC 4.2.1.150, 4.2.1.17). Catalysed by enoyl-CoA hydratase: IC761_24260; short-chain-enoyl-CoA hydratase: IC761_09895; 3-hydroxyacyl-CoA dehydrogenase / enoyl-CoA hydratase / 3-hydroxybutyryl-CoA epimerase: IC761_27185, IC761_34140.
(27) (S)-3-Hydroxybutanoyl-CoA <=> Acetoacetyl-CoA. (S)-3-Hydroxybutanoyl-CoA + NAD+ <=> Acetoacetyl-CoA + NADH + H+ (R01975, EC 1.1.1.35). Catalysed by 3-hydroxyacyl-CoA dehydrogenase / enoyl-CoA hydratase / 3-hydroxybutyryl-CoA epimerase: IC761_27185, IC761_34140; 3-hydroxyacyl-CoA dehydrogenase: IC761_05035.
(28) Acetoacetyl-CoA <=> Acetyl-CoA. 2 Acetyl-CoA <=> CoA + Acetoacetyl-CoA (R00238, EC 2.3.1.9). Catalysed by acetyl-CoA C-acetyltransferase: IC761_02845, IC761_05045, IC761_07215, IC761_10605, IC761_14830, IC761_21410, IC761_21540, IC761_24720, IC761_27190, IC761_31100, IC761_32815, IC761_34145.

Reaction sequence 3:
(1) CO2 + D-Ribulose 1,5-bisphosphate <=> 3-Phospho-D-glycerate. D-Ribulose 1,5-bisphosphate + CO2 + H2O <=> 2 3-Phospho-D-glycerate (R00024, EC 4.1.1.39). Catalysed by ribulose-bisphosphate carboxylase large chain: IC761_26360; ribulose-bisphosphate carboxylase small chain: IC761_26355.
(2) 3-Phospho-D-glycerate <=> 3-Phospho-D-glyceroyl phosphate. ATP + 3-Phospho-D-glycerate <=> ADP + 3-Phospho-D-glyceroyl phosphate (R01512, EC 2.7.2.3). Catalysed by phosphoglycerate kinase: IC761_05675.
(3) 3-Phospho-D-glyceroyl phosphate <=> D-Glyceraldehyde 3-phosphate. D-Glyceraldehyde 3-phosphate + Orthophosphate + NAD+ <=> 3-Phospho-D-glyceroyl phosphate + NADH + H+ (R01061, EC 1.2.1.12). Catalysed by glyceraldehyde 3-phosphate dehydrogenase (phosphorylating): gap (IC761_05680).
(4) D-Glyceraldehyde 3-phosphate <=> Glycerone phosphate (R01015, EC 5.3.1.1). Catalysed by triosephosphate isomerase (TIM): IC761_17025.
(5) D-Glyceraldehyde 3-phosphate + Glycerone phosphate <=> D-Fructose 1,6-bisphosphate. D-Fructose 1,6-bisphosphate <=> Glycerone phosphate + D-Glyceraldehyde 3-phosphate (R01068, EC 4.1.2.13). Catalysed by fructose-bisphosphate aldolase, class I: IC761_05665; fructose-bisphosphate aldolase, class II: IC761_05670, IC761_26365.
(6) D-Fructose 1,6-bisphosphate <=> D-Fructose 6-phosphate. D-Fructose 1,6-bisphosphate + H2O <=> D-Fructose 6-phosphate + Orthophosphate (R00762, EC 3.1.3.11). Catalysed by fructose-1,6-bisphosphatase I: IC761_26380; fructose-1,6-bisphosphatase II / sedoheptulose-1,7-bisphosphatase: glpX (IC761_19505).
(7) D-Fructose 6-phosphate + D-Glyceraldehyde 3-phosphate <=> D-Erythrose 4-phosphate + D-Xylulose 5-phosphate (R01067, EC 2.2.1.1). Catalysed by transketolase: tkt (IC761_05685), tkt (IC761_26370).
(8) D-Erythrose 4-phosphate + Glycerone phosphate <=> Sedoheptulose 1,7-bisphosphate. Sedoheptulose 1,7-bisphosphate <=> Glycerone phosphate + D-Erythrose 4-phosphate (R01829, EC 4.1.2.13). Catalysed by fructose-bisphosphate aldolase, class I: IC761_05665; fructose-bisphosphate aldolase, class II: IC761_05670, IC761_26365.
(9) From the product of step 7: D-Erythrose 4-phosphate + D-Fructose 6-phosphate <=> Sedoheptulose 7-phosphate + D-Glyceraldehyde 3-phosphate. Sedoheptulose 7-phosphate + D-Glyceraldehyde 3-phosphate <=> D-Erythrose 4-phosphate + D-Fructose 6-phosphate (R08575, EC 2.2.1.2). Catalysed by transaldolase / glucose-6-phosphate isomerase: IC761_08150.
(10) From the product of step 8: Sedoheptulose 1,7-bisphosphate <=> Sedoheptulose 7-phosphate. Sedoheptulose 1,7-bisphosphate + H2O <=> Sedoheptulose 7-phosphate + Orthophosphate (R01845, EC 3.1.3.11, 3.1.3.37). Catalysed by fructose-1,6-bisphosphatase II / sedoheptulose-1,7-bisphosphatase: glpX.
(11) Sedoheptulose 7-phosphate + D-Glyceraldehyde 3-phosphate <=> D-Ribose 5-phosphate + D-Xylulose 5-phosphate (R01641, EC 2.2.1.1). Catalysed by transketolase: tkt.
(12) D-Ribose 5-phosphate <=> D-Ribulose 5-phosphate (R01056, EC 5.3.1.6). Catalysed by ribose 5-phosphate isomerase A: rpiA (IC761_22350).
(13) From the product of step 11: D-Xylulose 5-phosphate <=> D-Ribulose 5-phosphate. D-Ribulose 5-phosphate <=> D-Xylulose 5-phosphate (R01529, EC 5.1.3.1). Catalysed by ribulose-phosphate 3-epimerase: IC761_13205, IC761_26345.
(14) D-Ribulose 5-phosphate <=> D-Ribulose 1,5-bisphosphate. ATP + D-Ribulose 5-phosphate <=> ADP + D-Ribulose 1,5-bisphosphate (R01523, EC 2.7.1.19). Catalysed by phosphoribulokinase: IC761_26375.

Reaction sequence 4:
(1) Acetyl-CoA + Oxaloacetate <=> Citrate. Citrate + CoA <=> Acetyl-CoA + H2O + Oxaloacetate (R00351, EC 2.3.3.1). Catalysed by citrate synthase: IC761_03050, IC761_03055, gltA (IC761_16925).
(2) Citrate <=> Isocitrate. Citrate <=> cis-Aconitate + H2O (R01325, EC 4.2.1.3). Catalysed by aconitate hydratase: acnA (IC761_01840). Then: Isocitrate <=> cis-Aconitate + H2O (R01900, EC 4.2.1.3). Catalysed by aconitate hydratase: acnA. Alternatively: Citrate <=> Isocitrate (R01324, EC 4.2.1.3). Catalysed by aconitate hydratase: acnA.
(3) Isocitrate <=> 2-Oxoglutarate. Isocitrate + NADP+ <=> Oxalosuccinate + NADPH + H+ (R01899, EC 1.1.1.42). Catalysed by isocitrate dehydrogenase: IC761_12885. Then: Oxalosuccinate <=> 2-Oxoglutarate + CO2 (R00268, EC 1.1.1.42). Catalysed by isocitrate dehydrogenase: IC761_12885. Alternatively: Isocitrate + NADP+ <=> 2-Oxoglutarate + CO2 + NADPH + H+ (R00267, EC 1.1.1.42). Catalysed by isocitrate dehydrogenase: IC761_12885.
(4) 2-Oxoglutarate + Enzyme N6-(lipoyl)lysine => [Dihydrolipoyllysine-residue succinyltransferase] S-succinyldihydrolipoyllysine. 2-Oxoglutarate + Thiamin diphosphate <=> 3-Carboxy-1-hydroxypropyl-ThPP + CO2 (R00621, EC 1.2.4.2). Catalysed by 2-oxoglutarate dehydrogenase E1 component: IC761_01920. Then: 3-Carboxy-1-hydroxypropyl-ThPP + Enzyme N6-(lipoyl)lysine <=> [Dihydrolipoyllysine-residue succinyltransferase] S-succinyldihydrolipoyllysine + Thiamin diphosphate (R03316, EC 1.2.4.2). Catalysed by 2-oxoglutarate dehydrogenase E1 component: IC761_01920. Alternatively: 2-Oxoglutarate + Enzyme N6-(lipoyl)lysine <=> [Dihydrolipoyllysine-residue succinyltransferase] S-succinyldihydrolipoyllysine + CO2 (R01700, EC 1.2.4.2). Catalysed by 2-oxoglutarate dehydrogenase E1 component: IC761_01920.
(5) [Dihydrolipoyllysine-residue succinyltransferase] S-succinyldihydrolipoyllysine => Succinyl-CoA + Enzyme N6-(dihydrolipoyl)lysine. Succinyl-CoA + Enzyme N6-(dihydrolipoyl)lysine <=> CoA + [Dihydrolipoyllysine-residue succinyltransferase] S-succinyldihydrolipoyllysine (R02570, EC 2.3.1.61). Catalysed by 2-oxoglutarate dehydrogenase E2 component (dihydrolipoamide succinyltransferase): odhB (IC761_01925).
(6) Enzyme N6-(dihydrolipoyl)lysine <=> Enzyme N6-(lipoyl)lysine. Enzyme N6-(dihydrolipoyl)lysine + NAD+ <=> Enzyme N6-(lipoyl)lysine + NADH + H+ (R07618, EC 1.8.1.4). Catalysed by dihydrolipoyl dehydrogenase: IC761_01935, lpdA (IC761_17130).
* Alternative to steps 4-5: 2-Oxoglutarate <=> Succinyl-CoA. 2 Reduced ferredoxin + Succinyl-CoA + CO2 + 2 H+ <=> 2 Oxidized ferredoxin + 2-Oxoglutarate + CoA (R01197, EC 1.2.7.11, 1.2.7.3). Catalysed by 2-oxoglutarate/2-oxoacid ferredoxin oxidoreductase subunit alpha: IC761_08215; 2-oxoglutarate/2-oxoacid ferredoxin oxidoreductase subunit beta: IC761_08210.
(7) Succinyl-CoA <=> Succinate. ATP + Succinate + CoA <=> ADP + Orthophosphate + Succinyl-CoA (R00405, EC 6.2.1.5). Catalysed by succinyl-CoA synthetase alpha subunit: sucD (IC761_01915); succinyl-CoA synthetase beta subunit: sucC (IC761_01900).
(8) Succinate <=> Fumarate. Quinone + Succinate <=> Hydroquinone + Fumarate (R02164, EC 1.3.5.1). Catalysed by succinate dehydrogenase flavoprotein subunit: IC761_01600; succinate dehydrogenase iron-sulfur subunit: IC761_01595; succinate dehydrogenase cytochrome b subunit: sdhC (IC761_01610); succinate dehydrogenase membrane anchor subunit: sdhD (IC761_01605).
(9) Fumarate <=> (S)-Malate. (S)-Malate <=> Fumarate + H2O (R01082, EC 4.2.1.2). Catalysed by fumarate hydratase, class I: IC761_12665; fumarate hydratase, class II: fumC (IC761_09450).
(10) (S)-Malate <=> Oxaloacetate. (S)-Malate + NAD+ <=> Oxaloacetate + NADH + H+ (R00342, EC 1.1.1.37). Catalysed by malate dehydrogenase: mdh (IC761_01895).

Reaction sequence 5 (genes listed for only part of it):
(1) GTP <=> Formamidopyrimidine nucleoside triphosphate. GTP + H2O <=> Formamidopyrimidine nucleoside triphosphate (R00428, EC 3.5.4.16). Catalysed by GTP cyclohydrolase IA: folE (IC761_14080).
(2) Formamidopyrimidine nucleoside triphosphate <=> 2,5-Diaminopyrimidine nucleoside triphosphate. Formamidopyrimidine nucleoside triphosphate + H2O <=> 2,5-Diaminopyrimidine nucleoside triphosphate + Formate (R05046, EC 3.5.4.16). Catalysed by GTP cyclohydrolase IA: folE.
(3) 2,5-Diaminopyrimidine nucleoside triphosphate <=> 2,5-Diamino-6-(5'-triphosphoryl-3',4'-trihydroxy-2'-oxopentyl)-amino-4-oxopyrimidine (R05048, EC 3.5.4.16). Catalysed by GTP cyclohydrolase IA: folE.
(4) 2,5-Diamino-6-(5'-triphosphoryl-3',4'-trihydroxy-2'-oxopentyl)-amino-4-oxopyrimidine <=> 7,8-Dihydroneopterin 3'-triphosphate. 7,8-Dihydroneopterin 3'-triphosphate + H2O <=> 2,5-Diamino-6-(5'-triphosphoryl-3',4'-trihydroxy-2'-oxopentyl)-amino-4-oxopyrimidine (R04639, EC 3.5.4.16). Catalysed by GTP cyclohydrolase IA: folE.
(5) 7,8-Dihydroneopterin 3'-triphosphate <=> Dihydroneopterin phosphate. Reaction R04638. No gene is listed for this step.
(6) Dihydroneopterin phosphate <=> 7,8-Dihydroneopterin. Reaction R04621. No gene is listed for this step.
* Alternative to steps 5-6: 7,8-Dihydroneopterin 3'-triphosphate <=> 7,8-Dihydroneopterin. 7,8-Dihydroneopterin 3'-triphosphate + 3 H2O <=> 7,8-Dihydroneopterin + 3 Orthophosphate (R04620, EC 3.1.3.1). Catalysed by alkaline phosphatase D: IC761_01505, IC761_26220.
(7) 7,8-Dihydroneopterin <=> 6-(Hydroxymethyl)-7,8-dihydropterin. 7,8-Dihydroneopterin <=> Glycolaldehyde + 6-(Hydroxymethyl)-7,8-dihydropterin (R03504, EC 4.1.2.25). Catalysed by 7,8-dihydroneopterin aldolase/epimerase/oxygenase: folB (IC761_24135).
(8) 6-(Hydroxymethyl)-7,8-dihydropterin <=> 6-Hydroxymethyl-7,8-dihydropterin diphosphate. ATP + 6-(Hydroxymethyl)-7,8-dihydropterin <=> AMP + 6-Hydroxymethyl-7,8-dihydropterin diphosphate (R03503, EC 2.7.6.3). Catalysed by 2-amino-4-hydroxy-6-hydroxymethyldihydropteridine diphosphokinase: folK (IC761_24140).
(9) From the product of step 7: 6-(Hydroxymethyl)-7,8-dihydropterin <=> Dihydropteroate. 6-(Hydroxymethyl)-7,8-dihydropterin + 4-Aminobenzoate <=> Dihydropteroate + H2O (R03066, EC 2.5.1.15). Catalysed by dihydropteroate synthase: folP (IC761_24130).
(10) From the product of step 8: 6-Hydroxymethyl-7,8-dihydropterin diphosphate <=> Dihydropteroate. 6-Hydroxymethyl-7,8-dihydropterin diphosphate + 4-Aminobenzoate <=> Diphosphate + Dihydropteroate (R03067, EC 2.5.1.15). Catalysed by dihydropteroate synthase: folP.
(11) Dihydropteroate <=> Dihydrofolate. ATP + Dihydropteroate + L-Glutamate <=> ADP + Orthophosphate + Dihydrofolate (R02237, EC 6.3.2.12, 6.3.2.17). Catalysed by dihydrofolate synthase / folylpolyglutamate synthase: IC761_00415.
(12) Dihydrofolate <=> Tetrahydrofolate. Tetrahydrofolate + NAD+ <=> Dihydrofolate + NADH + H+ (R00936, EC 1.5.1.3). Catalysed by dihydrofolate reductase: IC761_09495. Alternatively: Tetrahydrofolate + NADP+ <=> Dihydrofolate + NADPH + H+ (R00939, EC 1.5.1.3). Catalysed by dihydrofolate reductase: IC761_09495.

Reaction sequence 6:
(1) beta-D-Glucose 6-phosphate <=> D-Glucono-1,5-lactone 6-phosphate. beta-D-Glucose 6-phosphate + NADP+ <=> D-Glucono-1,5-lactone 6-phosphate + NADPH + H+ (R02736, EC 1.1.1.363, 1.1.1.49). Catalysed by glucose-6-phosphate 1-dehydrogenase: IC761_08140. Alternatively: beta-D-Glucose 6-phosphate + NAD+ <=> D-Glucono-1,5-lactone 6-phosphate + NADH + H+ (R10907, EC 1.1.1.363). Catalysed by glucose-6-phosphate 1-dehydrogenase: IC761_08140.
(2) D-Glucono-1,5-lactone 6-phosphate <=> 6-Phospho-D-gluconate. D-Glucono-1,5-lactone 6-phosphate + H2O <=> 6-Phospho-D-gluconate (R02035, EC 3.1.1.31). Catalysed by 6-phosphogluconolactonase: pgl (IC761_08135); 6-phosphogluconolactonase: IC761_02400.

Name of this pathway: Metabolic pathways - Bradyrhizobium commune
KEGG pathway bcou01100
Class: Pathway map
